One subsystem of AGORA2 Escherichia coli p0305293 5, a genome-scale metabolic model of Escherichia coli p0305293 5, version 2.01: 127 reactions and 10 genes.

1. 2-methylpropionyl-ACPmalonyl-[acyl-carrier-protein] C-acyltransferase (decarboxylating), EC 2.3.1.41
   2-methylpropionyl-ACP,isobutyryl-ACP + H+ + Malonyl-[acyl-carrier protein] => 4-methyl-3-oxo-pentanoyl-ACP + acyl carrier protein + CO2  (cytosol)
   Genes: ECP03052935_RS08235 and ECP03052935_RS08215

2. 4-methyl-3-oxo-pentanoyl-ACPNADP+ oxidoreductase, EC 1.1.1.100
   4-methyl-3-oxo-pentanoyl-ACP + H+ + NADPH <=> 4-methyl-3-hydroxy-pentanoyl-ACP + NADP+  (cytosol)
   Genes: ECP03052935_RS25105 or ECP03052935_RS08225

3. 3-methylbutanoyl-ACPmalonyl-[acyl-carrier-protein] C-acyltransferase (decarboxylating), EC 2.3.1.41
   3-methylbutanoyl-ACP,isovaleryl-ACP + H+ + Malonyl-[acyl-carrier protein] => 5-methyl-3-oxo-hexanoyl-ACP + acyl carrier protein + CO2  (cytosol)
   Genes: ECP03052935_RS08235 and ECP03052935_RS08215

4. 5-methyl-3-oxo-hexanoyl-ACPNADP+ oxidoreductase, EC 1.1.1.100
   5-methyl-3-oxo-hexanoyl-ACP + H+ + NADPH <=> 5-methyl-3-hydroxy-hexanoyl-ACP + NADP+  (cytosol)
   Genes: ECP03052935_RS25105 or ECP03052935_RS08225

5. 5-methyl-3-hydroxy-hexanoyl-ACP hydro-lyase, EC 4.2.1.59
   5-methyl-3-hydroxy-hexanoyl-ACP => 5-methyl-trans-hex-2-enoyl-ACP + H2O  (cytosol)

6. 5-methyl-trans-hex-2-enoyl-ACPNAD+ oxidoreductase (A-specific), EC 1.3.1.9
   5-methyl-trans-hex-2-enoyl-ACP + H+ + NADH => 5-methyl-hexanoyl-ACP + NAD+  (cytosol)
   Genes: ECP03052935_RS09700

7. 5-methyl-hexanoyl-ACPmalonyl-[acyl-carrier-protein] C-acyltransferase (decarboxylating), EC 2.3.1.41
   5-methyl-hexanoyl-ACP + H+ + Malonyl-[acyl-carrier protein] => 7-methyl-3-oxo-octanoyl-ACP + acyl carrier protein + CO2  (cytosol)
   Genes: ECP03052935_RS08215 and ECP03052935_RS08235

8. 7-methyl-3-oxo-octanoyl-ACPNADP+ oxidoreductase, EC 1.1.1.100
   7-methyl-3-oxo-octanoyl-ACP + H+ + NADPH <=> 7-methyl-3-hydroxy-octanoyl-ACP + NADP+  (cytosol)
   Genes: ECP03052935_RS08225 or ECP03052935_RS25105

9. 7-methyl-3-hydroxy-octanoyl-ACP hydro-lyase, EC 4.2.1.59
   7-methyl-3-hydroxy-octanoyl-ACP => 7-methyl-trans-oct-2-enoyl-ACP + H2O  (cytosol)

10. 7-methyl-trans-oct-2-enoyl-ACPNAD+ oxidoreductase (A-specific), EC 1.3.1.9
   7-methyl-trans-oct-2-enoyl-ACP + H+ + NADH => 7-methyl-octanoyl-ACP + NAD+  (cytosol)
   Genes: ECP03052935_RS09700

11. 7-methyl-octanoyl-ACPmalonyl-[acyl-carrier-protein] C-acyltransferase (decarboxylating), EC 2.3.1.41
   7-methyl-octanoyl-ACP + H+ + Malonyl-[acyl-carrier protein] => 9-methyl-3-oxo-decanoyl-ACP + acyl carrier protein + CO2  (cytosol)
   Genes: ECP03052935_RS08215 and ECP03052935_RS08235

12. 9-methyl-3-oxo-decanoyl-ACPNADP+ oxidoreductase, EC 1.1.1.100
   9-methyl-3-oxo-decanoyl-ACP + H+ + NADPH <=> 9-methyl-3-hydroxy-decanoyl-ACP + NADP+  (cytosol)
   Genes: ECP03052935_RS08225 or ECP03052935_RS25105

13. 9-methyl-3-hydroxy-decanoyl-ACP hydro-lyase, EC 4.2.1.59
   9-methyl-3-hydroxy-decanoyl-ACP => 9-methyl-trans-dec-2-enoyl-ACP + H2O  (cytosol)

14. 9-methyl-trans-dec-2-enoyl-ACPNAD+ oxidoreductase (A-specific), EC 1.3.1.9
   9-methyl-trans-dec-2-enoyl-ACP + H+ + NADH => 9-methyl-decanoyl-ACP + NAD+  (cytosol)
   Genes: ECP03052935_RS09700

15. 9-methyl-decanoyl-ACPmalonyl-[acyl-carrier-protein] C-acyltransferase (decarboxylating), EC 2.3.1.41
   9-methyl-decanoyl-ACP + H+ + Malonyl-[acyl-carrier protein] => 11-methyl-3-oxo-dodecanoyl-ACP + acyl carrier protein + CO2  (cytosol)
   Genes: ECP03052935_RS08235 and ECP03052935_RS08215

16. 11-methyl-3-oxo-dodecanoyl-ACPNADP+ oxidoreductase, EC 1.1.1.100
   11-methyl-3-oxo-dodecanoyl-ACP + H+ + NADPH <=> 11-methyl-3-hydroxy-dodecanoyl-ACP + NADP+  (cytosol)
   Genes: ECP03052935_RS25105 or ECP03052935_RS08225

17. 11-methyl-3-hydroxy-dodecanoyl-ACP hydro-lyase, EC 4.2.1.59
   11-methyl-3-hydroxy-dodecanoyl-ACP => 11-methyl-trans-dodec-2-enoyl-ACP + H2O  (cytosol)

18. 11-methyl-trans-dodec-2-enoyl-ACPNAD+ oxidoreductase (A-specific), EC 1.3.1.9
   11-methyl-trans-dodec-2-enoyl-ACP + H+ + NADH => 11-methyl-dodecanoyl-ACP + NAD+  (cytosol)
   Genes: ECP03052935_RS09700

19. 11-methyl-dodecanoyl-ACPmalonyl-[acyl-carrier-protein] C-acyltransferase (decarboxylating), EC 2.3.1.41
   11-methyl-dodecanoyl-ACP + H+ + Malonyl-[acyl-carrier protein] => 13-methyl-3-oxo-tetra-decanoyl-ACP + acyl carrier protein + CO2  (cytosol)
   Genes: ECP03052935_RS08235 and ECP03052935_RS08215

20. 13-methyl-3-oxo-tetra-decanoyl-ACPNADP+ oxidoreductase, EC 1.1.1.100
   13-methyl-3-oxo-tetra-decanoyl-ACP + H+ + NADPH <=> 13-methyl-3-hydroxy-tetra-decanoyl-ACP + NADP+  (cytosol)
   Genes: ECP03052935_RS25105 or ECP03052935_RS08225

21. 13-methyl-3-hydroxy-tetra-decanoyl-ACP hydro-lyase, EC 4.2.1.59
   13-methyl-3-hydroxy-tetra-decanoyl-ACP => 13-methyl-trans-tetra-dec-2-enoyl-ACP + H2O  (cytosol)

22. 13-methyl-trans-tetra-dec-2-enoyl-ACPNAD+ oxidoreductase (A-specific), EC 1.3.1.9
   13-methyl-trans-tetra-dec-2-enoyl-ACP + H+ + NADH => 13-methyl-tetra-decanoyl-ACP + NAD+  (cytosol)
   Genes: ECP03052935_RS09700

23. 13-methyl-tetra-decanoyl-ACPmalonyl-[acyl-carrier-protein] C-acyltransferase (decarboxylating), EC 2.3.1.41
   13-methyl-tetra-decanoyl-ACP + H+ + Malonyl-[acyl-carrier protein] => 15-methyl-3-oxo-hexa-decanoyl-ACP + acyl carrier protein + CO2  (cytosol)
   Genes: ECP03052935_RS08235 and ECP03052935_RS08215

24. 15-methyl-3-oxo-hexa-decanoyl-ACPNADP+ oxidoreductase, EC 1.1.1.100
   15-methyl-3-oxo-hexa-decanoyl-ACP + H+ + NADPH <=> 15-methyl-3-hydroxy-hexa-decanoyl-ACP + NADP+  (cytosol)
   Genes: ECP03052935_RS08225 or ECP03052935_RS25105

25. 15-methyl-3-hydroxy-hexa-decanoyl-ACP hydro-lyase, EC 4.2.1.59
   15-methyl-3-hydroxy-hexa-decanoyl-ACP => 15-methyl-trans-hexa-dec-2-enoyl-ACP + H2O  (cytosol)

26. 15-methyl-trans-hexa-dec-2-enoyl-ACPNAD+ oxidoreductase (A-specific), EC 1.3.1.9
   15-methyl-trans-hexa-dec-2-enoyl-ACP + H+ + NADH => 15-methyl-hexa-decanoyl-ACP + NAD+  (cytosol)
   Genes: ECP03052935_RS09700

27. 4-methyl-3-oxo-hexanoyl-ACPmalonyl-[acyl-carrier-protein] C-acyltransferase (decarboxylating), EC 2.3.1.41
   2-methylbutanoyl-ACP,2-methylbutyryl-ACP + H+ + Malonyl-[acyl-carrier protein] => 4-methyl-3-oxo-hexanoyl-ACP + acyl carrier protein + CO2  (cytosol)
   Genes: ECP03052935_RS08235 and ECP03052935_RS08215

28. 4-methyl-3-oxo-hexanoyl-ACPNADP+ oxidoreductase, EC 1.1.1.100
   4-methyl-3-oxo-hexanoyl-ACP + H+ + NADPH <=> 4-methyl-3-hydroxy-hexanoyl-ACP + NADP+  (cytosol)
   Genes: ECP03052935_RS25105 or ECP03052935_RS08225

29. 4-methyl-3-hydroxy-hexanoyl-ACP hydro-lyase, EC 4.2.1.59
   4-methyl-3-hydroxy-hexanoyl-ACP => 4-methyl-trans-hex-2-enoyl-ACP + H2O  (cytosol)

30. 4-methyl-trans-hex-2-enoyl-ACPNAD+ oxidoreductase (A-specific), EC 1.3.1.9
   4-methyl-trans-hex-2-enoyl-ACP + H+ + NADH => 4-methyl-hexanoyl-ACP + NAD+  (cytosol)
   Genes: ECP03052935_RS09700

31. 4-methyl-hexanoyl-ACPmalonyl-[acyl-carrier-protein] C-acyltransferase (decarboxylating), EC 2.3.1.41
   4-methyl-hexanoyl-ACP + H+ + Malonyl-[acyl-carrier protein] => 6-methyl-3-oxo-octanoyl-ACP + acyl carrier protein + CO2  (cytosol)
   Genes: ECP03052935_RS08215 and ECP03052935_RS08235

32. 6-methyl-3-oxo-octanoyl-ACPNADP+ oxidoreductase, EC 1.1.1.100
   6-methyl-3-oxo-octanoyl-ACP + H+ + NADPH <=> 6-methyl-3-hydroxy-octanoyl-ACP + NADP+  (cytosol)
   Genes: ECP03052935_RS08225 or ECP03052935_RS25105

33. 6-methyl-3-hydroxy-octanoyl-ACP hydro-lyase, EC 4.2.1.59
   6-methyl-3-hydroxy-octanoyl-ACP => 6-methyl-trans-oct-2-enoyl-ACP + H2O  (cytosol)

34. 6-methyl-trans-oct-2-enoyl-ACPNAD+ oxidoreductase (A-specific), EC 1.3.1.9
   6-methyl-trans-oct-2-enoyl-ACP + H+ + NADH => 6-methyl-octanoyl-ACP + NAD+  (cytosol)
   Genes: ECP03052935_RS09700

35. 6-methyl-octanoyl-ACPmalonyl-[acyl-carrier-protein] C-acyltransferase (decarboxylating), EC 2.3.1.41
   6-methyl-octanoyl-ACP + H+ + Malonyl-[acyl-carrier protein] => 8-methyl-3-oxo-decanoyl-ACP + acyl carrier protein + CO2  (cytosol)
   Genes: ECP03052935_RS08215 and ECP03052935_RS08235

36. 8-methyl-3-oxo-decanoyl-ACPNADP+ oxidoreductase, EC 1.1.1.100
   8-methyl-3-oxo-decanoyl-ACP + H+ + NADPH <=> 8-methyl-3-hydroxy-decanoyl-ACP + NADP+  (cytosol)
   Genes: ECP03052935_RS08225 or ECP03052935_RS25105

37. 8-methyl-3-hydroxy-decanoyl-ACP hydro-lyase, EC 4.2.1.59
   8-methyl-3-hydroxy-decanoyl-ACP => 8-methyl-trans-dec-2-enoyl-ACP + H2O  (cytosol)

38. 8-methyl-trans-dec-2-enoyl-ACPNAD+ oxidoreductase (A-specific), EC 1.3.1.9
   8-methyl-trans-dec-2-enoyl-ACP + H+ + NADH => 8-methyl-decanoyl-ACP + NAD+  (cytosol)
   Genes: ECP03052935_RS09700

39. 8-methyl-decanoyl-ACPmalonyl-[acyl-carrier-protein] C-acyltransferase (decarboxylating), EC 2.3.1.41
   8-methyl-decanoyl-ACP + H+ + Malonyl-[acyl-carrier protein] => 10-methyl-3-oxo-dodecanoyl-ACP + acyl carrier protein + CO2  (cytosol)
   Genes: ECP03052935_RS08215 and ECP03052935_RS08235

40. 10-methyl-3-oxo-dodecanoyl-ACPNADP+ oxidoreductase, EC 1.1.1.100
   10-methyl-3-oxo-dodecanoyl-ACP + H+ + NADPH <=> 10-methyl-3-hydroxy-dodecanoyl-ACP + NADP+  (cytosol)
   Genes: ECP03052935_RS08225 or ECP03052935_RS25105

41. 10-methyl-3-hydroxy-dodecanoyl-ACP hydro-lyase, EC 4.2.1.59
   10-methyl-3-hydroxy-dodecanoyl-ACP => 10-methyl-trans-dodec-2-enoyl-ACP + H2O  (cytosol)

42. 10-methyl-trans-dodec-2-enoyl-ACPNAD+ oxidoreductase (A-specific), EC 1.3.1.9
   10-methyl-trans-dodec-2-enoyl-ACP + H+ + NADH => 10-methyl-dodecanoyl-ACP + NAD+  (cytosol)
   Genes: ECP03052935_RS09700

43. 10-methyl-dodecanoyl-ACPmalonyl-[acyl-carrier-protein] C-acyltransferase (decarboxylating), EC 2.3.1.41
   10-methyl-dodecanoyl-ACP + H+ + Malonyl-[acyl-carrier protein] => 12-methyl-3-oxo-tetra-decanoyl-ACP + acyl carrier protein + CO2  (cytosol)
   Genes: ECP03052935_RS08215 and ECP03052935_RS08235

44. 12-methyl-3-oxo-tetra-decanoyl-ACPNADP+ oxidoreductase, EC 1.1.1.100
   12-methyl-3-oxo-tetra-decanoyl-ACP + H+ + NADPH <=> 12-methyl-3-hydroxy-tetra-decanoyl-ACP + NADP+  (cytosol)
   Genes: ECP03052935_RS08225 or ECP03052935_RS25105

45. 12-methyl-3-hydroxy-tetra-decanoyl-ACP hydro-lyase, EC 4.2.1.59
   12-methyl-3-hydroxy-tetra-decanoyl-ACP => 12-methyl-trans-tetra-dec-2-enoyl-ACP + H2O  (cytosol)

46. 12-methyl-trans-tetra-dec-2-enoyl-ACPNAD+ oxidoreductase (A-specific), EC 1.3.1.9
   12-methyl-trans-tetra-dec-2-enoyl-ACP + H+ + NADH => 12-methyl-tetra-decanoyl-ACP + NAD+  (cytosol)
   Genes: ECP03052935_RS09700

47. 12-methyl-tetra-decanoyl-ACPmalonyl-[acyl-carrier-protein] C-acyltransferase (decarboxylating), EC 2.3.1.41
   12-methyl-tetra-decanoyl-ACP + H+ + Malonyl-[acyl-carrier protein] => 14-methyl-3-oxo-hexa-decanoyl-ACP + acyl carrier protein + CO2  (cytosol)
   Genes: ECP03052935_RS08235 and ECP03052935_RS08215

48. 14-methyl-3-oxo-hexa-decanoyl-ACPNADP+ oxidoreductase, EC 1.1.1.100
   14-methyl-3-oxo-hexa-decanoyl-ACP + H+ + NADPH <=> 14-methyl-3-hydroxy-hexa-decanoyl-ACP + NADP+  (cytosol)
   Genes: ECP03052935_RS25105 or ECP03052935_RS08225

49. 14-methyl-3-hydroxy-hexa-decanoyl-ACP hydro-lyase, EC 4.2.1.59
   14-methyl-3-hydroxy-hexa-decanoyl-ACP => 14-methyl-trans-hexa-dec-2-enoyl-ACP + H2O  (cytosol)

50. 14-methyl-trans-hexa-dec-2-enoyl-ACPNAD+ oxidoreductase (A-specific), EC 1.3.1.9
   14-methyl-trans-hexa-dec-2-enoyl-ACP + H+ + NADH => 14-methyl-hexa-decanoyl-ACP + NAD+  (cytosol)
   Genes: ECP03052935_RS09700

51. 10-methyl-trans-undec-2-enoyl-ACPNAD+ oxidoreductase (A-specific), EC 1.3.1.9
   10-methyl-trans-undec-2-enoyl-ACP + H+ + NADH => 10-methyl-undecanoyl-ACP + NAD+  (cytosol)
   Genes: ECP03052935_RS09700

52. 10-methyl-undecanoyl-ACPmalonyl-[acyl-carrier-protein] C-acyltransferase (decarboxylating), EC 2.3.1.41
   10-methyl-undecanoyl-ACP + H+ + Malonyl-[acyl-carrier protein] => 12-methyl-3-oxo-tridecanoyl-ACP + acyl carrier protein + CO2  (cytosol)
   Genes: ECP03052935_RS08215 and ECP03052935_RS08235

53. 12-methyl-3-oxo-tridecanoyl-ACPNADP+ oxidoreductase, EC 1.1.1.100
   12-methyl-3-oxo-tridecanoyl-ACP + H+ + NADPH <=> 12-methyl-3-hydroxy-tridecanoyl-ACP + NADP+  (cytosol)
   Genes: ECP03052935_RS25105 or ECP03052935_RS08225

54. 12-methyl-trans-tridec-2-enoyl-ACPNAD+ oxidoreductase (A-specific), EC 1.3.1.9
   12-methyl-trans-tridec-2-enoyl-ACP + H+ + NADH => 12-methyl-tridecanoyl-ACP + NAD+  (cytosol)
   Genes: ECP03052935_RS09700

55. 12-methyl-tridecanoyl-ACPmalonyl-[acyl-carrier-protein] C-acyltransferase (decarboxylating), EC 2.3.1.41
   12-methyl-tridecanoyl-ACP + H+ + Malonyl-[acyl-carrier protein] => 14-methyl-3-oxo-pentadecanoyl-ACP + acyl carrier protein + CO2  (cytosol)
   Genes: ECP03052935_RS08215 and ECP03052935_RS08235

56. 14-methyl-3-oxo-pentadecanoyl-ACPNADP+ oxidoreductase, EC 1.1.1.100
   14-methyl-3-oxo-pentadecanoyl-ACP + H+ + NADPH <=> 14-methyl-3-hydroxy-pentadecanoyl-ACP + NADP+  (cytosol)
   Genes: ECP03052935_RS25105 or ECP03052935_RS08225

57. 14-methyl-trans-pentadec-2-enoyl-ACPNAD+ oxidoreductase (A-specific), EC 1.3.1.9
   14-methyl-trans-pentadec-2-enoyl-ACP + H+ + NADH => 14-methyl-pentadecanoyl-ACP + NAD+  (cytosol)
   Genes: ECP03052935_RS09700

58. 4-methyl-trans-pent-2-enoyl-ACPNAD+ oxidoreductase (A-specific), EC 1.3.1.9
   4-methyl-trans-pent-2-enoyl-ACP + H+ + NADH => 4-methyl-pentanoyl-ACP + NAD+  (cytosol)
   Genes: ECP03052935_RS09700

59. 4-methyl-pentanoyl-ACPmalonyl-[acyl-carrier-protein] C-acyltransferase (decarboxylating), EC 2.3.1.41
   4-methyl-pentanoyl-ACP + H+ + Malonyl-[acyl-carrier protein] => 6-methyl-3-oxo-heptanoyl-ACP + acyl carrier protein + CO2  (cytosol)
   Genes: ECP03052935_RS08215 and ECP03052935_RS08235

60. 6-methyl-3-oxo-heptanoyl-ACPNADP+ oxidoreductase, EC 1.1.1.100
   6-methyl-3-oxo-heptanoyl-ACP + H+ + NADPH <=> 6-methyl-3-hydroxy-heptanoyl-ACP + NADP+  (cytosol)
   Genes: ECP03052935_RS25105 or ECP03052935_RS08225

61. 6-methyl-trans-hept-2-enoyl-ACPNAD+ oxidoreductase (A-specific), EC 1.3.1.9
   6-methyl-trans-hept-2-enoyl-ACP + H+ + NADH => 6-methyl-heptanoyl-ACP + NAD+  (cytosol)
   Genes: ECP03052935_RS09700

62. 6-methyl-heptanoyl-ACPmalonyl-[acyl-carrier-protein] C-acyltransferase (decarboxylating), EC 2.3.1.41
   6-methyl-heptanoyl-ACP + H+ + Malonyl-[acyl-carrier protein] => 8-methyl-3-oxo-nonanoyl-ACP + acyl carrier protein + CO2  (cytosol)
   Genes: ECP03052935_RS08215 and ECP03052935_RS08235

63. 8-methyl-3-oxo-nonanoyl-ACPNADP+ oxidoreductase, EC 1.1.1.100
   8-methyl-3-oxo-nonanoyl-ACP + H+ + NADPH <=> 8-methyl-3-hydroxy-nonanoyl-ACP + NADP+  (cytosol)
   Genes: ECP03052935_RS25105 or ECP03052935_RS08225

64. 8-methyl-trans-non-2-enoyl-ACPNAD+ oxidoreductase (A-specific), EC 1.3.1.9
   8-methyl-trans-non-2-enoyl-ACP + H+ + NADH => 8-methyl-nonanoyl-ACP + NAD+  (cytosol)
   Genes: ECP03052935_RS09700

65. 8-methyl-nonanoyl-ACPmalonyl-[acyl-carrier-protein] C-acyltransferase (decarboxylating), EC 2.3.1.41
   8-methyl-nonanoyl-ACP + H+ + Malonyl-[acyl-carrier protein] => 10-methyl-3-oxo-undecanoyl-ACP + acyl carrier protein + CO2  (cytosol)
   Genes: ECP03052935_RS08215 and ECP03052935_RS08235

66. 10-methyl-3-oxo-undecanoyl-ACPNADP+ oxidoreductase, EC 1.1.1.100
   10-methyl-3-oxo-undecanoyl-ACP + H+ + NADPH <=> 10-methyl-3-hydroxy-undecanoyl-ACP + NADP+  (cytosol)
   Genes: ECP03052935_RS25105 or ECP03052935_RS08225

67. 3-hydroxyacyl-CoA dehydratase (3-hydroxyisobutyryl-CoA), EC 4.2.1.17
   2-Methylprop-2-enoyl-CoA + H2O => (S)-3-Hydroxyisobutyryl-CoA  (cytosol)
   Genes: ECP03052935_RS23165 or ECP03052935_RS15310

68. 3-hydroxyacyl-CoA ((R)-3-hydroxybutanoyl-CoA), EC 4.2.1.55
   (R)-3-hydroxybutanoyl-CoA(4-) <=> crotonoyl-CoA(4-) + H2O  (cytosol)
   Genes: ECP03052935_RS25095

69. 3-hydroxyacyl-CoA dehydratase (3-hydroxybutanoyl-CoA), EC 4.2.1.17
   (S)-3-hydroxybutanoyl-CoA(4-) <=> crotonoyl-CoA(4-) + H2O  (cytosol)
   Genes: ECP03052935_RS15310 or ECP03052935_RS23165

70. 2-Methylprop-2-enoyl-CoA (2-Methylbut-2-enoyl-CoA), EC 4.2.1.17
   2-methylcrotonoyl-CoA(4-) + H2O <=> (2S,3S)-3-hydroxy-2-methylbutanoyl-CoA(4-)  (cytosol)
   Genes: ECP03052935_RS15310 or ECP03052935_RS23165

71. 3-hydroxyacyl-CoA dehydrogenase (2-Methylacetoacetyl-CoA), EC 1.1.1.35
   (2S,3S)-3-hydroxy-2-methylbutanoyl-CoA(4-) + NAD+ <=> 2-methylacetoacetyl-CoA(4-) + H+ + NADH  (cytosol)
   Genes: unknown gene and (ECP03052935_RS15310 or ECP03052935_RS23165)

72. Fatty-Acid- Coenzyme A Ligase (Tetradecanoate), EC 6.2.1.3
   ATP + CoA + tetradecanoate (n-C14:0) => AMP + Diphosphate + Tetradecanoyl-CoA (n-C14:0CoA)  (cytosol)
   Genes: ECP03052935_RS12545

73. C160 Fatty Acid Activation, EC 6.2.1.3
   ATP + CoA + Hexadecanoate (n-C16:0) => AMP + Palmitoyl-CoA (n-C16:0CoA) + Diphosphate  (cytosol)
   Genes: ECP03052935_RS12545

74. Fatty-Acid- Coenzyme A Ligase (Hexadecenoate)
   ATP + CoA + Hexadecenoate (n-C16:1) <=> AMP + Hexadecenoyl-CoA (n-C16:1CoA) + Diphosphate  (cytosol)
   Genes: ECP03052935_RS12545

75. C180 Fatty Acid Activation, EC 6.2.1.3
   ATP + CoA + octadecanoate (n-C18:0) => AMP + Diphosphate + Stearoyl-CoA (n-C18:0CoA)  (cytosol)
   Genes: ECP03052935_RS12545

76. C181 Fatty Acid Activation, EC 6.2.1.3
   ATP + CoA + octadecenoate (n-C18:1) => AMP + Octadecenoyl-CoA (n-C18:1CoA) + Diphosphate  (cytosol)
   Genes: ECP03052935_RS12545

77. fatty-acid--CoA ligase (ANTEISO15), EC 6.2.1.3
   ATP + CoA + Fatty acid (Anteiso-C15:0) <=> fa4coa,Anteiso-C15:0 CoA Anteisopentadecanoyl-CoA + AMP + Diphosphate  (cytosol)
   Genes: ECP03052935_RS12545

78. fatty-acid--CoA ligase (ANTEISO17), EC 6.2.1.3
   ATP + CoA + Fatty acid (Anteiso-C17:0) <=> fa12coa,Anteiso-C17:0 CoA Anteisoheptadecanoyl-CoA + AMP + Diphosphate  (cytosol)
   Genes: ECP03052935_RS12545

79. fatty-acid--CoA ligase (ISO14), EC 6.2.1.3
   ATP + CoA + Fatty acid (Iso-C14:0) <=> AMP + fa1coa,Iso-C14:0 CoA Isotetradecanoyl-CoA + Diphosphate  (cytosol)
   Genes: ECP03052935_RS12545

80. fatty-acid--CoA ligase (ISO15), EC 6.2.1.3
   ATP + CoA + Fatty acid (Iso-C15:0) <=> AMP + fa3coa,Iso-C15:0 CoA Isopentadecanoyl-CoA + Diphosphate  (cytosol)
   Genes: ECP03052935_RS12545

81. fatty-acid--CoA ligase (ISO16), EC 6.2.1.3
   ATP + CoA + Fatty acid (iso-C16:0) <=> AMP + fa6coa,Iso-C16:0 CoA Isohexadecanoyl-CoA + Diphosphate  (cytosol)
   Genes: ECP03052935_RS12545

82. fatty-acid--CoA ligase (ISO17), EC 6.2.1.3
   ATP + CoA + Fatty acid (Iso-C17:0) <=> AMP + fa11coa, Iso-C17:0 CoA Isoheptadecanoyl-CoA + Diphosphate  (cytosol)
   Genes: ECP03052935_RS12545

83. 3-hydroxyacyl-CoA dehydrogenase (acetoacetyl-CoA), EC 1.1.1.35
   Acetoacetyl-CoA + H+ + NADH <=> (S)-3-hydroxybutanoyl-CoA(4-) + NAD+  (cytosol)
   Genes: unknown gene and (ECP03052935_RS15310 or ECP03052935_RS23165)

84. 3-hydroxyacyl-CoA dehydrogenase (3-oxohexanoyl-CoA), EC 1.1.1.35
   3-Oxohexanoyl-CoA + H+ + NADH <=> (S)-3-Hydroxyhexanoyl-CoA + NAD+  (cytosol)
   Genes: unknown gene and (ECP03052935_RS15310 or ECP03052935_RS23165)

85. 3-hydroxyacyl-CoA dehydrogenase (3-oxooctanoyl-CoA), EC 1.1.1.35
   3-Oxooctanoyl-CoA + H+ + NADH <=> (S)-3-Hydroxyoctanoyl-CoA + NAD+  (cytosol)
   Genes: unknown gene and (ECP03052935_RS23165 or ECP03052935_RS15310)

86. 3-hydroxyacyl-CoA dehydratase (3-hydroxyoctanoyl-CoA), EC 4.2.1.17
   (S)-3-Hydroxyoctanoyl-CoA <=> H2O + trans-Oct-2-enoyl-CoA  (cytosol)
   Genes: ECP03052935_RS15310 or ECP03052935_RS23165

87. 3-hydroxyacyl-CoA dehydrogenase (3-oxodecanoyl-CoA), EC 1.1.1.35
   3-Oxodecanoyl-CoA + H+ + NADH <=> (S)-3-Hydroxydecanoyl-CoA + NAD+  (cytosol)
   Genes: (ECP03052935_RS15310 or ECP03052935_RS23165) and unknown gene

88. 3-hydroxyacyl-CoA dehydratase (3-hydroxydecanoyl-CoA), EC 4.2.1.17
   (S)-3-Hydroxydecanoyl-CoA <=> trans-Dec-2-enoyl-CoA + H2O  (cytosol)
   Genes: ECP03052935_RS23165 or ECP03052935_RS15310

89. 3-hydroxyacyl-CoA dehydrogenase (3-oxododecanoyl-CoA), EC 1.1.1.35
   3-Oxododecanoyl-CoA + H+ + NADH <=> (S)-3-Hydroxydodecanoyl-CoA + NAD+  (cytosol)
   Genes: (ECP03052935_RS23165 or ECP03052935_RS15310) and unknown gene

90. 3-hydroxyacyl-CoA dehydratase (3-hydroxydodecanoyl-CoA), EC 4.2.1.17
   (S)-3-Hydroxydodecanoyl-CoA <=> trans-Dodec-2-enoyl-CoA + H2O  (cytosol)
   Genes: ECP03052935_RS23165 or ECP03052935_RS15310

91. 3-hydroxyacyl-CoA dehydrogenase (3-oxotetradecanoyl-CoA), EC 1.1.1.35
   3-Oxotetradecanoyl-CoA + H+ + NADH <=> (S)-3-Hydroxytetradecanoyl-CoA + NAD+  (cytosol)
   Genes: (ECP03052935_RS23165 or ECP03052935_RS15310) and unknown gene

92. 3-hydroxyacyl-CoA dehydratase (3-hydroxytetradecanoyl-CoA), EC 4.2.1.17
   (S)-3-Hydroxytetradecanoyl-CoA <=> H2O + trans-Tetradec-2-enoyl-CoA  (cytosol)
   Genes: ECP03052935_RS15310 or ECP03052935_RS23165

93. 3-hydroxyacyl-CoA dehydrogenase (3-oxohexadecanoyl-CoA), EC 1.1.1.35
   3-oxopalmitoyl-CoA(4-) + H+ + NADH <=> (S)-3-Hydroxyhexadecanoyl-CoA + NAD+  (cytosol)
   Genes: unknown gene and (ECP03052935_RS15310 or ECP03052935_RS23165)

94. 3-hydroxyacyl-CoA dehydratase (3-hydroxyhexadecanoyl-CoA), EC 4.2.1.17
   (S)-3-Hydroxyhexadecanoyl-CoA <=> H2O + trans-Hexadec-2-enoyl-CoA  (cytosol)
   Genes: ECP03052935_RS23165 or ECP03052935_RS15310

95. 3-hydroxyadipyl-CoA dehydrogenase (NADH), EC 1.1.1.35
   (3S)-3-Hydroxyadipyl-CoA + NAD+ => H+ + NADH + 3-Oxoadipyl-CoA  (cytosol)
   Genes: (ECP03052935_RS15310 or ECP03052935_RS23165) and unknown gene

96. beta-ketoacyl-ACP synthase, EC 2.3.1.41
   Acetyl-ACP + H+ + Malonyl-[acyl-carrier protein] => acyl carrier protein + Acetoacetyl-ACP + CO2  (cytosol)
   Genes: (ECP03052935_RS08235 and ECP03052935_RS08215) or ECP03052935_RS15225

97. 3-oxoacyl-[acyl-carrier-protein] reductase (n-C4:0), EC 1.1.1.100
   Acetoacetyl-ACP + H+ + NADPH <=> (3R)-3-Hydroxyacyl-[acyl-carrier protein] + NADP+  (cytosol)
   Genes: ECP03052935_RS25105 or ECP03052935_RS08225

98. 3-hydroxyacyl-[acyl-carrier-protein] dehydratase (n-C4:0), EC 4.2.1.59
   (3R)-3-Hydroxyacyl-[acyl-carrier protein] => But-2-enoyl-[acyl-carrier protein] + H2O  (cytosol)

99. enoyl-[acyl-carrier-protein] reductase (NADH) (n-C4:0), EC 1.3.1.9
   But-2-enoyl-[acyl-carrier protein] + H+ + NADH => Butyryl-ACP (n-C4:0ACP) + NAD+  (cytosol)
   Genes: ECP03052935_RS09700

100. 3-oxoacyl-[acyl-carrier-protein] synthase (n-C6:0), EC 2.3.1.41
   Butyryl-ACP (n-C4:0ACP) + H+ + Malonyl-[acyl-carrier protein] => 3-Oxohexanoyl-[acyl-carrier protein] + acyl carrier protein + CO2  (cytosol)
   Genes: (ECP03052935_RS08235 and ECP03052935_RS08215) or ECP03052935_RS15225

101. 3-oxoacyl-[acyl-carrier-protein] reductase (n-C6:0), EC 1.1.1.100
   3-Oxohexanoyl-[acyl-carrier protein] + H+ + NADPH <=> (R)-3-Hydroxyhexanoyl-[acyl-carrier protein] + NADP+  (cytosol)
   Genes: ECP03052935_RS08225 or ECP03052935_RS25105

102. 3-hydroxyacyl-[acyl-carrier-protein] dehydratase (n-C6:0), EC 4.2.1.59
   (R)-3-Hydroxyhexanoyl-[acyl-carrier protein] => H2O + trans-Hex-2-enoyl-[acyl-carrier protein]  (cytosol)

103. enoyl-[acyl-carrier-protein] reductase (NADH) (n-C6:0), EC 1.3.1.9
   H+ + NADH + trans-Hex-2-enoyl-[acyl-carrier protein] => Hexanoyl-ACP (n-C6:0ACP) + NAD+  (cytosol)
   Genes: ECP03052935_RS09700

104. 3-oxoacyl-[acyl-carrier-protein] synthase (n-C8:0), EC 2.3.1.41
   H+ + Hexanoyl-ACP (n-C6:0ACP) + Malonyl-[acyl-carrier protein] => 3-Oxooctanoyl-[acyl-carrier protein] + acyl carrier protein + CO2  (cytosol)
   Genes: (ECP03052935_RS08215 and ECP03052935_RS08235) or ECP03052935_RS15225

105. 3-oxoacyl-[acyl-carrier-protein] reductase (n-C8:0), EC 1.1.1.100
   3-Oxooctanoyl-[acyl-carrier protein] + H+ + NADPH <=> (R)-3-Hydroxyoctanoyl-[acyl-carrier protein] + NADP+  (cytosol)
   Genes: ECP03052935_RS25105 or ECP03052935_RS08225

106. 3-hydroxyacyl-[acyl-carrier-protein] dehydratase (n-C8:0), EC 4.2.1.59
   (R)-3-Hydroxyoctanoyl-[acyl-carrier protein] => H2O + trans-Oct-2-enoyl-[acyl-carrier protein]  (cytosol)

107. enoyl-[acyl-carrier-protein] reductase (NADH) (n-C8:0), EC 1.3.1.9
   H+ + NADH + trans-Oct-2-enoyl-[acyl-carrier protein] => NAD+ + Octanoyl-ACP (n-C8:0ACP)  (cytosol)
   Genes: ECP03052935_RS09700

108. 3-oxoacyl-[acyl-carrier-protein] synthase (n-C10:0), EC 2.3.1.41
   H+ + Malonyl-[acyl-carrier protein] + Octanoyl-ACP (n-C8:0ACP) => 3-Oxodecanoyl-[acyl-carrier protein] + acyl carrier protein + CO2  (cytosol)
   Genes: (ECP03052935_RS08235 and ECP03052935_RS08215) or ECP03052935_RS15225

109. 3-oxoacyl-[acyl-carrier-protein] reductase (n-C10:0), EC 1.1.1.100
   3-Oxodecanoyl-[acyl-carrier protein] + H+ + NADPH <=> (R)-3-Hydroxydecanoyl-[acyl-carrier protein] + NADP+  (cytosol)
   Genes: ECP03052935_RS08225 or ECP03052935_RS25105

110. 3-hydroxyacyl-[acyl-carrier-protein] dehydratase (n-C10:0), EC 4.2.1.59
   (R)-3-Hydroxydecanoyl-[acyl-carrier protein] => H2O + trans-Dec-2-enoyl-[acyl-carrier protein]  (cytosol)

111. enoyl-[acyl-carrier-protein] reductase (NADH) (n-C10:0), EC 1.3.1.9
   H+ + NADH + trans-Dec-2-enoyl-[acyl-carrier protein] => Decanoyl-ACP (n-C10:0ACP) + NAD+  (cytosol)
   Genes: ECP03052935_RS09700

112. 3-oxoacyl-[acyl-carrier-protein] synthase (n-C12:0), EC 2.3.1.41
   Decanoyl-ACP (n-C10:0ACP) + H+ + Malonyl-[acyl-carrier protein] => 3-Oxododecanoyl-[acyl-carrier protein] + acyl carrier protein + CO2  (cytosol)
   Genes: (ECP03052935_RS08215 and ECP03052935_RS08235) or ECP03052935_RS15225

113. 3-oxoacyl-[acyl-carrier-protein] reductase (n-C12:0), EC 1.1.1.100
   3-Oxododecanoyl-[acyl-carrier protein] + H+ + NADPH <=> (R)-3-Hydroxydodecanoyl-[acyl-carrier protein] + NADP+  (cytosol)
   Genes: ECP03052935_RS25105 or ECP03052935_RS08225

114. 3-hydroxyacyl-[acyl-carrier-protein] dehydratase (n-C12:0), EC 4.2.1.59
   (R)-3-Hydroxydodecanoyl-[acyl-carrier protein] => H2O + trans-Dodec-2-enoyl-[acyl-carrier protein]  (cytosol)

115. enoyl-[acyl-carrier-protein] reductase (NADH) (n-C12:0), EC 1.3.1.9
   H+ + NADH + trans-Dodec-2-enoyl-[acyl-carrier protein] => Dodecanoyl-ACP (n-C12:0ACP) + NAD+  (cytosol)
   Genes: ECP03052935_RS09700

116. 3-oxoacyl-[acyl-carrier-protein] synthase (n-C14:0), EC 2.3.1.41
   Dodecanoyl-ACP (n-C12:0ACP) + H+ + Malonyl-[acyl-carrier protein] => 3-Oxotetradecanoyl-[acyl-carrier protein] + acyl carrier protein + CO2  (cytosol)
   Genes: (ECP03052935_RS08215 and ECP03052935_RS08235) or ECP03052935_RS15225

117. 3-oxoacyl-[acyl-carrier-protein] reductase (n-C14:0), EC 1.1.1.100
   3-Oxotetradecanoyl-[acyl-carrier protein] + H+ + NADPH <=> (R)-3-Hydroxytetradecanoyl-[acyl-carrier protein] + NADP+  (cytosol)
   Genes: ECP03052935_RS25105 or ECP03052935_RS08225

118. 3-hydroxyacyl-[acyl-carrier-protein] dehydratase (n-C14:0), EC 4.2.1.59
   (R)-3-Hydroxytetradecanoyl-[acyl-carrier protein] => H2O + trans-Tetradec-2-enoyl-[acyl-carrier protein]  (cytosol)

119. enoyl-[acyl-carrier-protein] reductase (NADH) (n-C14:0), EC 1.3.1.9
   H+ + NADH + trans-Tetradec-2-enoyl-[acyl-carrier protein] => Myristoyl-ACP (n-C14:0ACP) + NAD+  (cytosol)
   Genes: ECP03052935_RS09700

120. 3-oxoacyl-[acyl-carrier-protein] synthase (n-C16:0), EC 2.3.1.41
   H+ + Malonyl-[acyl-carrier protein] + Myristoyl-ACP (n-C14:0ACP) => 3-Oxohexadecanoyl-[acyl-carrier protein] + acyl carrier protein + CO2  (cytosol)
   Genes: (ECP03052935_RS08235 and ECP03052935_RS08215) or ECP03052935_RS15225

121. 3-oxoacyl-[acyl-carrier-protein] reductase (n-C16:0), EC 1.1.1.100
   3-Oxohexadecanoyl-[acyl-carrier protein] + H+ + NADPH <=> R-3-hydroxypalmitoyl-[acyl-carrier protein] + NADP+  (cytosol)
   Genes: ECP03052935_RS25105 or ECP03052935_RS08225

122. 3-hydroxyacyl-[acyl-carrier-protein] dehydratase (n-C16:0), EC 4.2.1.59
   R-3-hydroxypalmitoyl-[acyl-carrier protein] => H2O + trans-Hexadec-2-enoyl-[acyl-carrier protein]  (cytosol)

123. enoyl-[acyl-carrier-protein] reductase (NADH) (n-C16:0), EC 1.3.1.9
   H+ + NADH + trans-Hexadec-2-enoyl-[acyl-carrier protein] => NAD+ + Palmitoyl-ACP (n-C16:0ACP)  (cytosol)
   Genes: ECP03052935_RS09700

124. 3-oxoacyl-[acyl-carrier-protein] synthase (n-C18:0), EC 2.3.1.41
   H+ + Malonyl-[acyl-carrier protein] + Palmitoyl-ACP (n-C16:0ACP) => 3-Oxooctadecanoyl-[acyl-carrier protein] + acyl carrier protein + CO2  (cytosol)
   Genes: ECP03052935_RS08235 and ECP03052935_RS08215

125. 3-oxoacyl-[acyl-carrier-protein] reductase (n-C18:0), EC 1.1.1.100
   3-Oxooctadecanoyl-[acyl-carrier protein] + H+ + NADPH <=> (R)-3-Hydroxyoctadecanoyl-[acyl-carrier protein] + NADP+  (cytosol)
   Genes: ECP03052935_RS08225 or ECP03052935_RS25105

126. 3-hydroxyacyl-[acyl-carrier-protein] dehydratase (n-C18:0), EC 4.2.1.59
   (R)-3-Hydroxyoctadecanoyl-[acyl-carrier protein] => H2O + trans-octadec-2-enoyl-[acyl-carrier protein]  (cytosol)

127. enoyl-[acyl-carrier-protein] reductase (NADH) (n-C18:0), EC 1.3.1.9
   H+ + NADH + trans-octadec-2-enoyl-[acyl-carrier protein] => NAD+ + Octadecanoyl-ACP (n-C18:0ACP)  (cytosol)
   Genes: ECP03052935_RS09700

Subsystem: Fatty acid synthesis